Pathway: Degradation of aromatic compounds - Janthinobacterium aestuarii
KEGG pathway jae01220
Organism: Janthinobacterium aestuarii (Prokaryotes > Bacteria > Betaproteobacteria > Janthinobacterium)
Projected from a reference pathway through KEGG orthologs, so not all of it need apply to this organism.
Only part of this genome's gene assignments is listed here.
Class: Pathway map

Microorganisms are known to be capable of degrading diverse chemical substances including man-made chemicals in the environment that are mostly aromatic compounds. This diagram illustrates combination patterns of reaction modules for biodegradation of aromatic compounds, consisting of three main types of ring dihydroxylation modules, followed by meta- or ortho-cleavage modules, together with an optional preprocessing module for converting methyl group to carboxyl group on the aromatic ring.

Catechol ortho-cleavage, catechol => 3-oxoadipate (module M00568, partly present):
(1) Catechol => cis,cis-Muconate. Reaction R00817.
(2) cis,cis-Muconate => (S)-5-Oxo-2,5-dihydrofuran-2-acetate. Reaction R06989.
(3) (S)-5-Oxo-2,5-dihydrofuran-2-acetate <=> 2-Oxo-2,3-dihydrofuran-5-acetate (R06990, EC 5.3.3.4). Catalysed by muconolactone D-isomerase: catC (OPV09_06585).
(4) 2-Oxo-2,3-dihydrofuran-5-acetate => 3-Oxoadipate. 2-Oxo-2,3-dihydrofuran-5-acetate + H2O <=> 3-Oxoadipate (R02991, EC 3.1.1.24). Catalysed by 3-oxoadipate enol-lactonase: OPV09_07140.

Further reactions:
- 1-Hydroxymethylnaphthalene => 1-Naphthaldehyde. 1-Hydroxymethylnaphthalene + NAD+ <=> 1-Naphthaldehyde + NADH + H+ (R06917, EC 1.1.1.1). Catalysed by S-(hydroxymethyl)glutathione dehydrogenase / alcohol dehydrogenase: OPV09_05395.
- (2-Naphthyl)methanol => 2-Naphthaldehyde. (2-Naphthyl)methanol + NAD+ <=> 2-Naphthaldehyde + NADH + H+ (R06927, EC 1.1.1.1). Catalysed by S-(hydroxymethyl)glutathione dehydrogenase / alcohol dehydrogenase: OPV09_05395.
